AGORA 1.03 Veillonella parvula Te3, DSM 2008: Tryptophan metabolism
Organism: Veillonella parvula Te3, DSM 2008
10 reactions and 8 genes.

- 2 Acetyl-CoA ⇌ Acetoacetyl-CoA + CoA in the cytosol. Acetyl Coenzyme A C-Acetyltransferase (EC 2.3.1.9), encoded by 479436.15.peg.648 or 479436.15.peg.648.
- chorismate + L-glutamine → anthranilate + L-glutamate(1-) + H+ + pyruvate in the cytosol. anthranilate synthase (EC 4.1.3.27), encoded by 479436.15.peg.158 and 479436.15.peg.159.
- anthranilate + 5-Phospho-alpha-D-ribose 1-diphosphate → Diphosphate + N-(5-Phospho-D-ribosyl)anthranilate in the cytosol. anthranilate phosphoribosyltransferase (EC 2.4.2.18), encoded by 479436.15.peg.160.
- N-(5-Phospho-D-ribosyl)anthranilate ⇌ 1-(2-Carboxyphenylamino)-1-deoxy-D-ribulose 5-phosphate in the cytosol. phosphoribosylanthranilate isomerase (EC 5.3.1.24), encoded by 479436.15.peg.161.
- 1-(2-Carboxyphenylamino)-1-deoxy-D-ribulose 5-phosphate + H+ → C-(3-Indolyl)-glycerol 3-phosphate + CO2 + H2O in the cytosol. indole-3-glycerol-phosphate synthase (EC 4.1.1.48), encoded by 479436.15.peg.161.
- C-(3-Indolyl)-glycerol 3-phosphate + L-serine → Glyceraldehyde 3-phosphate + H2O + L-tryptophan in the cytosol. tryptophan synthase (indoleglycerol phosphate) (EC 4.2.1.20), encoded by 479436.15.peg.162 and 479436.15.peg.163.
- 2-Oxoglutarate + L-tryptophan ⇌ L-glutamate(1-) + Indolepyruvate in the cytosol. tryptophan transaminase (EC 2.6.1.27), encoded by 479436.6.peg.128.
- C-(3-Indolyl)-glycerol 3-phosphate → Glyceraldehyde 3-phosphate + Indole in the cytosol. tryptophan synthase (indoleglycerol phosphate) (EC 4.1.2.8, 4.2.1.20), encoded by 479436.15.peg.162 and 479436.15.peg.163.
- Indole + L-serine → H2O + L-tryptophan in the cytosol. tryptophan synthase (indole) (EC 4.2.1.122, 4.2.1.20), encoded by 479436.15.peg.162 and 479436.15.peg.163.
- chorismate + Ammonium → anthranilate + H2O + H+ + pyruvate in the cytosol. anthranilate synthase 2 (EC 4.1.3.27), encoded by 479436.15.peg.158 and 479436.15.peg.159.

Genes: 479436.15.peg.648, 479436.15.peg.160, 479436.15.peg.158, 479436.15.peg.159, 479436.15.peg.161, 479436.15.peg.162, 479436.15.peg.163, 479436.6.peg.128